Pyrimidine catabolism in an organism or community that the file does not name
Subsystem of M1_S149.asm1 (Gibbons-Lab/2023_cdiff_venturelli), a genome-scale metabolic model of an organism or community that the file does not name. It holds 3 reactions and 3 genes.
The model file names no subsystems; reactions are grouped by the subsystem or pathway that their identifiers have in BiGG, VMH, KEGG or MetaCyc, so a group may be only a fragment of its pathway.

1. Dihydropyrimidinase (dihydrothymine), EC 3.5.2.2
   5,6-Dihydrothymine + H2O -> 3-Ureidoisobutyrate + H+  (cytosol)
   Genes: M1_S149_k141_134_61 or M1_S149_k141_52_2

2. Beta-ureidopropionase (D-3-amino-isobutanoate forming)
   3-Ureidoisobutyrate + H2O + 2 H+ -> D-3-Amino-isobutanoate + CO2 + Ammonium  (cytosol)
   Genes: M1_S149_k141_165_52

3. Dihydrothymin dehydrogenase (NADP), EC 1.3.1.2
   5,6-Dihydrothymine + NADP+ <-> H+ + NADPH + Thymine  (cytosol)